Amino sugar and nucleotide sugar metabolism in Staphylococcus saprophyticus subsp. saprophyticus ATCC 15305 = NCTC 7292
Subsystem of 342451.11 (emmamglass/PATHGENN), a genome-scale metabolic model of Staphylococcus saprophyticus subsp. saprophyticus ATCC 15305 = NCTC 7292. It holds 17 reactions and 20 genes.
The model file names no subsystems; reactions are grouped by the subsystem or pathway that their identifiers have in BiGG, VMH, KEGG or MetaCyc, so a group may be only a fragment of its pathway.
Identifiers like ssp:SSP1037 are KEGG genes, often of other species, which seem to stand in for this genome's matching genes.

1. Protein-N(pai)-phosphohistidine:sugar N(pai)-phosphotransferase, EC 2.7.1.69
   N-Acetyl-beta-D-glucosamine + Protein N-pros-phosphohistidine <=> N-Acetyl-D-glucosamine 6-phosphate + Protein histidine  (cytosol)
   Genes: ssp:SSP1037

2. N-Acetylmuramate 6-Phosphate Hydro-Lyase (N-Acetyl-D-Glucosamine 6-Phosphate Forming), EC 4.2.1.126
   2-acetamido-3-O-[(1R)-1-carboxylatoethyl]-2-deoxy-6-O-phosphonato-beta-D-glucopyranose + H2O <=> D-Lactate + N-Acetyl-D-glucosamine 6-phosphate  (cytosol)
   Genes: ssp:SSP0595

3. N-Acetyl-D-glucosamine-6-phosphate amidohydrolase, EC 3.5.1.25
   H2O + N-Acetyl-D-glucosamine 6-phosphate <=> Acetate + D-Glucosamine phosphate  (cytosol)
   Genes: ssp:SSP2016

4. Phosphoglucosamine Mutase, EC 5.4.2.10
   D-Glucosamine phosphate <=> D-Glucosamine1-phosphate  (cytosol)
   Genes: ssp:SSP0724

5. Glucosamine-1-Phosphate N-Acetyltransferase, EC 2.3.1.157
   Acetyl-CoA + D-Glucosamine1-phosphate => CoA + H+ + N-Acetyl-D-glucosamine1-phosphate  (cytosol)
   Genes: ssp:SSP2257

6. Udp-N-Acetylglucosamine Diphosphorylase, EC 2.7.7.23
   UTP + N-Acetyl-D-glucosamine1-phosphate <=> PPi + UDP-N-acetylglucosamine  (cytosol)
   Genes: ssp:SSP2257 or pmq:PM3016_6624

7. Udp-N-Acetylglucosamine Hydro-Lyase (Inverting; Udp-2-Acetamido-2,6-Dideoxy-Beta-L-Arabino-Hexos-4-Ulose-Forming), EC 4.2.1.115
   UDP-N-acetylglucosamine => UDP-2-acetamido-2,6-dideoxy-beta-L-arabino-4-hexulose + H2O  (cytosol)
   Genes: samy:DB32_004138

8. UDP-N-acetyl-D-glucosamine 2-epimerase, EC 5.1.3.14
   UDP-N-acetylglucosamine <=> UDP-N-acetyl-D-mannosamine  (cytosol)
   Genes: ssp:SSP0773

9. Phosphoenolpyruvate:Udp-N-Acetyl-D-Glucosamine 1-Carboxyvinyl-Transferase, EC 2.5.1.7
   UDP-N-acetylglucosamine + Phosphoenolpyruvate => UDP-N-acetylglucosamine enolpyruvate + Phosphate  (cytosol)
   Genes: ssp:SSP0760 or ssp:SSP0784

10. UDP-N-acetylmuramate:NADP+ oxidoreductase, EC 1.1.1.158, 1.3.1.98
   NADP + UDP-MurNAc <=> NADPH + H+ + UDP-N-acetylglucosamine enolpyruvate  (cytosol)
   Genes: ssp:SSP1978

11. UDP-N-acetylmuramate:NADP+ oxidoreductase, EC 1.1.1.158, 1.3.1.98
   UDP-MurNAc + NAD <=> NADH + H+ + UDP-N-acetylglucosamine enolpyruvate  (cytosol)
   Genes: ssp:SSP1978

12. D-Glucosamine-6-Phosphate Aminohydrolase (Ketol Isomerizing), EC 3.5.99.6
   H2O + D-Glucosamine phosphate <=> NH3 + 6-O-phosphonato-beta-D-fructofuranose  (cytosol)
   Genes: ssp:SSP2149 or ssp:SSP0235 or sbac:BVH56_02370

13. N-Acetyl-D-glucosamine 6-phosphate 2-epimerase, EC 5.1.3.9
   N-Acetyl-D-glucosamine 6-phosphate <=> N-Acetylmannosamine 6-phosphate  (cytosol)
   Genes: ssp:SSP0372

14. ATP:N-acyl-D-mannosamine 6-phosphotransferase, EC 2.7.1.60
   ATP + N-Acetyl-D-mannosamine <=> N-Acetylmannosamine 6-phosphate + ADP + H+  (cytosol)
   Genes: sarl:SAP2_03850

15. Protein-N(pai)-phosphohistidine:sugar N(pai)-phosphotransferase, EC 2.7.1.69
   N-Acetylmuramate + Protein N-pros-phosphohistidine <=> Protein histidine + 2-acetamido-3-O-[(1R)-1-carboxylatoethyl]-2-deoxy-6-O-phosphonato-beta-D-glucopyranose  (cytosol)
   Genes: ssp:SSP1317

16. N-Acetylneuraminate pyruvate-lyase (N-acetyl-D-mannosamine-forming), EC 4.1.3.3
   5-acetamido-3,5-dideoxy-D-glycero-beta-D-galacto-non-2-ulopyranosonate <=> N-Acetyl-D-mannosamine + Pyruvate  (cytosol)
   Genes: ssp:SSP0375

17. Udp-4-Deoxy-4-Formamido-L-Arabinose:Undecaprenyl-Phosphate 4-Deoxy-4-Formamido-L-Arabinosyltransferase, EC 2.4.2.-, 2.7.8.30
   UDP-L-Ara4FN + H+ + Undecaprenylphosphate <=> Undecaprenyl phosphate alpha-L-Ara4FN + UDP  (cytosol)
   Genes: dav:DESACE_07045 or gpi:GPICK_12615

Genes: ssp:SSP1037, samy:DB32_004138, ssp:SSP0595, ssp:SSP0773, ssp:SSP0724, ssp:SSP0760, ssp:SSP0784, ssp:SSP0375, ssp:SSP2257, pmq:PM3016_6624, ssp:SSP2149, ssp:SSP0235, sbac:BVH56_02370, dav:DESACE_07045, gpi:GPICK_12615, ssp:SSP1978, ssp:SSP2016, ssp:SSP1317, sarl:SAP2_03850, ssp:SSP0372